One subsystem of YL58 (AGStecher/OMM12-Resource), a genome-scale metabolic model of Blautia producta: 4 reactions and 3 genes.

1. 3-oxopropanoate:NADP+ oxidoreductase (CoA-malonylating), EC 1.2.1.18
   NADP + CoA + 3-Oxopropanoate <=> H+ + NADPH + Malonyl-CoA  (cytosol)
   Genes: QQQ94016_1
   KEGG R00740; MetaNetX MNXR106663

2. Acetyl-CoA carbon-dioxide ligase, EC 2.1.3.15
   Acetyl-CoA + carboxybiotin => Malonyl-CoA + BIOT  (cytosol)
   Genes: QQQ92466_1

3. biotin-carboxyl-carrier-protein:carbon-dioxide ligase (ADP-forming), EC 6.3.4.14
   ATP + H2CO3 + Holo-[carboxylase] => Phosphate + H+ + ADP + Carboxybiotin-carboxyl-carrier protein  (cytosol)
   Genes: QQQ92465_1
   KEGG R04385; MetaNetX MNXR96330

4. Acetyl-CoA:carbon-dioxide ligase (ADP-forming), EC 2.1.3.15
   Acetyl-CoA + Carboxybiotin-carboxyl-carrier protein => Malonyl-CoA + Holo-[carboxylase]  (cytosol)
   Genes: QQQ92466_1
   KEGG R04386; MetaNetX MNXR95220

Subsystem: glyoxylate assimilation